Gut microbiome atlas model msp_0052: Lipopolysaccharide biosynthesis
Organism: Blautia sp. CAG:257 (metagenomic species pangenome msp_0052)
3 reactions.
The model file names no subsystems; reactions are grouped by the subsystem or pathway that their identifiers have in BiGG, VMH, KEGG or MetaCyc, so a group may be only a fragment of its pathway.

reaction | equation | compartment | EC | gene rule | PMID
3-Deoxy-D-manno-octulosonate-8-phosphate 8-phosphohydrolase | H2O + 3-Deoxy-D-manno-octulosonate8-phosphate -> Phosphate + H+ + KDO | cytosol | 3.1.3.45 | - | -
D-glycero-D-manno-hepose 1-phosphate adenyltransferase | ATP + D-Glycero-D-manno-heptose1-phosphate <-> PPi + ADP-D-glycero-D-manno-heptose | cytosol | 2.7.-.-, 2.7.7.- | - | -
D-glycero-D-manno-heptose 7-phosphate kinase | ATP + D-Glycero-D-manno-heptose7-phosphate -> ADP + D-Glycero-D-manno-heptose1-7-bisphosphate | cytosol | 2.7.-.-, 2.7.1.- | - | -